Pentose and glucuronate interconversions in Lactiplantibacillus plantarum
Subsystem of Lactobacillus plantarum strain Nizo2485 (Tjmoutinho/Lactobacillus), a genome-scale metabolic model of Lactiplantibacillus plantarum. It holds 12 reactions and 17 genes.
The model file names no subsystems; reactions are grouped by the subsystem or pathway that their identifiers have in BiGG, VMH, KEGG or MetaCyc, so a group may be only a fragment of its pathway.

reaction | equation | compartment | EC | gene rule | PMID
rxn01385_c: Xylitol:NAD+ 2-oxidoreductase (D-xylulose-forming) | NAD + Xylitol <-> NADH + H+ + D-Lyxulose | cytosol | 1.1.1.9 | 1590_._204_._peg_._273 | -
rxn01044_c: D-xylose aldose-ketose-isomerase | Xylose <-> D-Lyxulose | cytosol | 5.3.1.5 | 1590_._204_._peg_._2512 | -
rxn01114_c: ATP:D-ribulose 5-phosphotransferase | ATP + D-Ribulose <-> ADP + H+ + D-Ribulose5-phosphate | cytosol | 2.7.1.16, 2.7.1.47 | 1590_._204_._peg_._1561 or 1590_._204_._peg_._2422 | -
rxn00213_c: UTP:alpha-D-glucose-1-phosphate uridylyltransferase | UTP + Glucose-1-phosphate <-> PPi + UDP-glucose | cytosol | 2.7.7.9 | 1590_._204_._peg_._2180 | -
rxn05122_c: rxn05122 | H2O + Digalacturonate <-> 2 D-Galacturonate | cytosol | 3.2.1.67 | 1590_._204_._peg_._1630 | -
rxn01390_c: ATP:L-xylulose 1-phosphotransferase | ATP + L-Lyxulose <-> ADP + H+ + L-Xylulose 1-phosphate | cytosol | 2.7.1.5 | 1590_._204_._peg_._1588 | -
rxn01308_c: L-xylulose 1-phosphate glycolaldehyde-lyase (glycerone-phosphate-forming) | L-Xylulose 1-phosphate <-> Glycerone-phosphate + Glycolaldehyde | cytosol | 4.1.2.19 | 1590_._204_._peg_._1556 or 1590_._204_._peg_._2999 | -
rxn01291_c: L-Arabitol:NADP+ 1-oxidoreductase | NADP + L-Lyxitol <-> NADPH + H+ + L-Arabinose | cytosol | 1.1.1.21 | 1590_._204_._peg_._1434 or 1590_._204_._peg_._2401 | -
rxn01292_c: L-Arabinose aldose-ketose-isomerase | L-Arabinose <-> L-Ribulose | cytosol | 5.3.1.4 | 1590_._204_._peg_._1559 or 1590_._204_._peg_._2602 | -
rxn01763_c: ATP:L-ribulose 5-phosphotransferase | ATP + L-Ribulose <-> ADP + H+ + L-ribulose-5-phosphate | cytosol | 2.7.1.16 | 1590_._204_._peg_._1561 | -
rxn04082_c: L-ribulose-5-phosphate 4-epimerase | L-ribulose-5-phosphate <-> D-Xylulose5-phosphate | cytosol | 5.1.3.4 | 1590_._204_._peg_._1560 | -
rxn02321_c: L-ribulose-5-phosphate 3-epimerase | L-ribulose-5-phosphate <-> L-Xylulose 5-phosphate | cytosol | 5.-.-.-, 5.1.3.1, 5.1.3.22 | 1590_._204_._peg_._1511 or 1590_._204_._peg_._2110 or 1590_._204_._peg_._350 | -